A KEGG organism pathway
Organism: Komagataeibacter rhaeticus (Prokaryotes > Bacteria > Alphaproteobacteria > Komagataeibacter) (part 1 of 6)
Genes are placed on KEGG's reference pathway by orthology. The organism may not use every step.

Reaction sequence 1:
1) Acetyl-[acyl-carrier protein] + Malonyl-[acyl-carrier protein] <=> Acetoacetyl-[acp]. Acetyl-[acyl-carrier protein] + Malonyl-[acyl-carrier protein] <=> Acetoacetyl-[acp] + CO2 + Acyl-carrier protein (R04355, EC 2.3.1.179). Catalysed by 3-oxoacyl-[acyl-carrier-protein] synthase II: fabF (GWK63_05310).
2) Acetoacetyl-[acp] <=> (3R)-3-Hydroxybutanoyl-[acyl-carrier protein]. (3R)-3-Hydroxybutanoyl-[acyl-carrier protein] + NADP+ <=> Acetoacetyl-[acp] + NADPH + H+ (R04533, EC 1.1.1.100). Catalysed by 3-oxoacyl-[acyl-carrier protein] reductase: fabG (GWK63_05300), GWK63_08940, GWK63_15890.
3) (3R)-3-Hydroxybutanoyl-[acyl-carrier protein] <=> But-2-enoyl-[acyl-carrier protein]. (3R)-3-Hydroxybutanoyl-[acyl-carrier protein] <=> But-2-enoyl-[acyl-carrier protein] + H2O (R04428, EC 4.2.1.59). Catalysed by 3-hydroxyacyl-[acyl-carrier-protein] dehydratase: fabZ (GWK63_03565).
4) But-2-enoyl-[acyl-carrier protein] <=> Butyryl-[acp]. Butyryl-[acp] + NAD+ <=> But-2-enoyl-[acyl-carrier protein] + NADH + H+ (R04429, EC 1.3.1.9). Catalysed by enoyl-[acyl-carrier protein] reductase I: fabI (GWK63_08745); enoyl-[acyl-carrier protein] reductase II: GWK63_08530. Alternatively: Butyryl-[acp] + NADP+ <=> But-2-enoyl-[acyl-carrier protein] + NADPH + H+ (R04430, EC 1.3.1.10). Catalysed by enoyl-[acyl-carrier protein] reductase I: fabI.
5) Butyryl-[acp] + Malonyl-[acyl-carrier protein] <=> 3-Oxohexanoyl-[acp]. Butyryl-[acp] + Malonyl-[acyl-carrier protein] <=> 3-Oxohexanoyl-[acp] + CO2 + Acyl-carrier protein (R04952, EC 2.3.1.179). Catalysed by 3-oxoacyl-[acyl-carrier-protein] synthase II: fabF.
6) 3-Oxohexanoyl-[acp] <=> (3R)-3-Hydroxyhexanoyl-[acyl-carrier protein]. (3R)-3-Hydroxyhexanoyl-[acyl-carrier protein] + NADP+ <=> 3-Oxohexanoyl-[acp] + NADPH + H+ (R04953, EC 1.1.1.100). Catalysed by 3-oxoacyl-[acyl-carrier protein] reductase: fabG, GWK63_08940, GWK63_15890.
7) (3R)-3-Hydroxyhexanoyl-[acyl-carrier protein] <=> trans-Hex-2-enoyl-[acp]. (3R)-3-Hydroxyhexanoyl-[acyl-carrier protein] <=> trans-Hex-2-enoyl-[acp] + H2O (R04954, EC 4.2.1.59). Catalysed by 3-hydroxyacyl-[acyl-carrier-protein] dehydratase: fabZ.
8) trans-Hex-2-enoyl-[acp] <=> Hexanoyl-[acp]. Hexanoyl-[acp] + NAD+ <=> trans-Hex-2-enoyl-[acp] + NADH + H+ (R04955, EC 1.3.1.9). Catalysed by enoyl-[acyl-carrier protein] reductase I: fabI; enoyl-[acyl-carrier protein] reductase II: GWK63_08530. Alternatively: Hexanoyl-[acp] + NADP+ <=> trans-Hex-2-enoyl-[acp] + NADPH + H+ (R04956, EC 1.3.1.10). Catalysed by enoyl-[acyl-carrier protein] reductase I: fabI.
9) Hexanoyl-[acp] + Malonyl-[acyl-carrier protein] <=> 3-Oxooctanoyl-[acp]. Hexanoyl-[acp] + Malonyl-[acyl-carrier protein] <=> 3-Oxooctanoyl-[acp] + CO2 + Acyl-carrier protein (R04957, EC 2.3.1.179). Catalysed by 3-oxoacyl-[acyl-carrier-protein] synthase II: fabF.
10) 3-Oxooctanoyl-[acp] <=> (3R)-3-Hydroxyoctanoyl-[acyl-carrier protein]. (3R)-3-Hydroxyoctanoyl-[acyl-carrier protein] + NADP+ <=> 3-Oxooctanoyl-[acp] + NADPH + H+ (R04536, EC 1.1.1.100). Catalysed by 3-oxoacyl-[acyl-carrier protein] reductase: fabG, GWK63_08940, GWK63_15890.
11) (3R)-3-Hydroxyoctanoyl-[acyl-carrier protein] <=> trans-Oct-2-enoyl-[acp]. (3R)-3-Hydroxyoctanoyl-[acyl-carrier protein] <=> trans-Oct-2-enoyl-[acp] + H2O (R04537, EC 4.2.1.59). Catalysed by 3-hydroxyacyl-[acyl-carrier-protein] dehydratase: fabZ.
12) trans-Oct-2-enoyl-[acp] <=> Octanoyl-[acp]. Octanoyl-[acp] + NAD+ <=> trans-Oct-2-enoyl-[acp] + NADH + H+ (R04958, EC 1.3.1.9). Catalysed by enoyl-[acyl-carrier protein] reductase I: fabI; enoyl-[acyl-carrier protein] reductase II: GWK63_08530. Alternatively: Octanoyl-[acp] + NADP+ <=> trans-Oct-2-enoyl-[acp] + NADPH + H+ (R04959, EC 1.3.1.10). Catalysed by enoyl-[acyl-carrier protein] reductase I: fabI.
13) Octanoyl-[acp] + Malonyl-[acyl-carrier protein] <=> 3-Oxodecanoyl-[acp]. Octanoyl-[acp] + Malonyl-[acyl-carrier protein] <=> 3-Oxodecanoyl-[acp] + CO2 + Acyl-carrier protein (R04960, EC 2.3.1.179). Catalysed by 3-oxoacyl-[acyl-carrier-protein] synthase II: fabF.
14) 3-Oxodecanoyl-[acp] <=> (3R)-3-Hydroxydecanoyl-[acyl-carrier protein]. (3R)-3-Hydroxydecanoyl-[acyl-carrier protein] + NADP+ <=> 3-Oxodecanoyl-[acp] + NADPH (R04534, EC 1.1.1.100). Catalysed by 3-oxoacyl-[acyl-carrier protein] reductase: fabG, GWK63_08940, GWK63_15890.
15) (3R)-3-Hydroxydecanoyl-[acyl-carrier protein] <=> trans-Dec-2-enoyl-[acp]. (3R)-3-Hydroxydecanoyl-[acyl-carrier protein] <=> trans-Dec-2-enoyl-[acp] + H2O (R04535, EC 4.2.1.59). Catalysed by 3-hydroxyacyl-[acyl-carrier-protein] dehydratase: fabZ.
16) trans-Dec-2-enoyl-[acp] <=> Decanoyl-[acp]. Decanoyl-[acp] + NAD+ <=> trans-Dec-2-enoyl-[acp] + NADH + H+ (R04961, EC 1.3.1.9). Catalysed by enoyl-[acyl-carrier protein] reductase I: fabI; enoyl-[acyl-carrier protein] reductase II: GWK63_08530. Alternatively: Decanoyl-[acp] + NADP+ <=> trans-Dec-2-enoyl-[acp] + NADPH + H+ (R04962, EC 1.3.1.10). Catalysed by enoyl-[acyl-carrier protein] reductase I: fabI.
17) Decanoyl-[acp] + Malonyl-[acyl-carrier protein] <=> 3-Oxododecanoyl-[acp]. Decanoyl-[acp] + Malonyl-[acyl-carrier protein] <=> 3-Oxododecanoyl-[acp] + CO2 + Acyl-carrier protein (R04963, EC 2.3.1.179). Catalysed by 3-oxoacyl-[acyl-carrier-protein] synthase II: fabF.
18) 3-Oxododecanoyl-[acp] <=> (3R)-3-Hydroxydodecanoyl-[acyl-carrier protein]. (3R)-3-Hydroxydodecanoyl-[acyl-carrier protein] + NADP+ <=> 3-Oxododecanoyl-[acp] + NADPH + H+ (R04964, EC 1.1.1.100). Catalysed by 3-oxoacyl-[acyl-carrier protein] reductase: fabG, GWK63_08940, GWK63_15890.
19) (3R)-3-Hydroxydodecanoyl-[acyl-carrier protein] <=> trans-Dodec-2-enoyl-[acp]. (3R)-3-Hydroxydodecanoyl-[acyl-carrier protein] <=> trans-Dodec-2-enoyl-[acp] + H2O (R04965, EC 4.2.1.59). Catalysed by 3-hydroxyacyl-[acyl-carrier-protein] dehydratase: fabZ.
20) trans-Dodec-2-enoyl-[acp] <=> Dodecanoyl-[acyl-carrier protein]. Dodecanoyl-[acyl-carrier protein] + NAD+ <=> trans-Dodec-2-enoyl-[acp] + NADH + H+ (R04724, EC 1.3.1.9). Catalysed by enoyl-[acyl-carrier protein] reductase I: fabI; enoyl-[acyl-carrier protein] reductase II: GWK63_08530. Alternatively: Dodecanoyl-[acyl-carrier protein] + NADP+ <=> trans-Dodec-2-enoyl-[acp] + NADPH + H+ (R04725, EC 1.3.1.10). Catalysed by enoyl-[acyl-carrier protein] reductase I: fabI.
21) Dodecanoyl-[acyl-carrier protein] + Malonyl-[acyl-carrier protein] <=> 3-Oxotetradecanoyl-[acp]. Dodecanoyl-[acyl-carrier protein] + Malonyl-[acyl-carrier protein] <=> 3-Oxotetradecanoyl-[acp] + CO2 + Acyl-carrier protein (R04726, EC 2.3.1.179). Catalysed by 3-oxoacyl-[acyl-carrier-protein] synthase II: fabF.
22) 3-Oxotetradecanoyl-[acp] <=> (3R)-3-Hydroxytetradecanoyl-[acyl-carrier protein]. (3R)-3-Hydroxytetradecanoyl-[acyl-carrier protein] + NADP+ <=> 3-Oxotetradecanoyl-[acp] + NADPH + H+ (R04566, EC 1.1.1.100). Catalysed by 3-oxoacyl-[acyl-carrier protein] reductase: fabG, GWK63_08940, GWK63_15890.
23) (3R)-3-Hydroxytetradecanoyl-[acyl-carrier protein] <=> trans-Tetradec-2-enoyl-[acp]. (3R)-3-Hydroxytetradecanoyl-[acyl-carrier protein] <=> trans-Tetradec-2-enoyl-[acp] + H2O (R04568, EC 4.2.1.59). Catalysed by 3-hydroxyacyl-[acyl-carrier-protein] dehydratase: fabZ.
24) trans-Tetradec-2-enoyl-[acp] <=> Tetradecanoyl-[acp]. Tetradecanoyl-[acp] + NAD+ <=> trans-Tetradec-2-enoyl-[acp] + NADH + H+ (R04966, EC 1.3.1.9). Catalysed by enoyl-[acyl-carrier protein] reductase I: fabI; enoyl-[acyl-carrier protein] reductase II: GWK63_08530. Alternatively: Tetradecanoyl-[acp] + NADP+ <=> trans-Tetradec-2-enoyl-[acp] + NADPH + H+ (R04967, EC 1.3.1.10). Catalysed by enoyl-[acyl-carrier protein] reductase I: fabI.
25) Tetradecanoyl-[acp] + Malonyl-[acyl-carrier protein] <=> 3-Oxohexadecanoyl-[acp]. Tetradecanoyl-[acp] + Malonyl-[acyl-carrier protein] <=> 3-Oxohexadecanoyl-[acp] + CO2 + Acyl-carrier protein (R04968, EC 2.3.1.179). Catalysed by 3-oxoacyl-[acyl-carrier-protein] synthase II: fabF.
26) 3-Oxohexadecanoyl-[acp] <=> (3R)-3-Hydroxypalmitoyl-[acyl-carrier protein]. (3R)-3-Hydroxypalmitoyl-[acyl-carrier protein] + NADP+ <=> 3-Oxohexadecanoyl-[acp] + NADPH + H+ (R04543, EC 1.1.1.100). Catalysed by 3-oxoacyl-[acyl-carrier protein] reductase: fabG, GWK63_08940, GWK63_15890.
27) (3R)-3-Hydroxypalmitoyl-[acyl-carrier protein] <=> trans-Hexadec-2-enoyl-[acp]. (3R)-3-Hydroxypalmitoyl-[acyl-carrier protein] <=> trans-Hexadec-2-enoyl-[acp] + H2O (R04544, EC 4.2.1.59). Catalysed by 3-hydroxyacyl-[acyl-carrier-protein] dehydratase: fabZ.
28) trans-Hexadec-2-enoyl-[acp] <=> Hexadecanoyl-[acp]. Hexadecanoyl-[acp] + NAD+ <=> trans-Hexadec-2-enoyl-[acp] + NADH + H+ (R04969, EC 1.3.1.9). Catalysed by enoyl-[acyl-carrier protein] reductase I: fabI; enoyl-[acyl-carrier protein] reductase II: GWK63_08530. Alternatively: Hexadecanoyl-[acp] + NADP+ <=> trans-Hexadec-2-enoyl-[acp] + NADPH + H+ (R04970, EC 1.3.1.10). Catalysed by enoyl-[acyl-carrier protein] reductase I: fabI.

Reaction sequence 2:
1) Acetyl-CoA + Oxaloacetate <=> Citrate. Citrate + CoA <=> Acetyl-CoA + H2O + Oxaloacetate (R00351, EC 2.3.3.1). Catalysed by citrate synthase: gltA (GWK63_09110).
2) Citrate <=> Isocitrate. Citrate <=> cis-Aconitate + H2O (R01325, EC 4.2.1.3). Catalysed by aconitate hydratase: acnA (GWK63_00610). Then: Isocitrate <=> cis-Aconitate + H2O (R01900, EC 4.2.1.3). Catalysed by aconitate hydratase: acnA. Alternatively: Citrate <=> Isocitrate (R01324, EC 4.2.1.3). Catalysed by aconitate hydratase: acnA.
3) Isocitrate <=> 2-Oxoglutarate. Isocitrate + NADP+ <=> Oxalosuccinate + NADPH + H+ (R01899, EC 1.1.1.42). Catalysed by isocitrate dehydrogenase: GWK63_13690. Then: Oxalosuccinate <=> 2-Oxoglutarate + CO2 (R00268, EC 1.1.1.42). Catalysed by isocitrate dehydrogenase: GWK63_13690. Alternatively: Isocitrate + NADP+ <=> 2-Oxoglutarate + CO2 + NADPH + H+ (R00267, EC 1.1.1.42). Catalysed by isocitrate dehydrogenase: GWK63_13690. Alternatively: Isocitrate + NAD+ <=> 2-Oxoglutarate + CO2 + NADH + H+ (R00709, EC 1.1.1.41). Catalysed by isocitrate dehydrogenase (NAD+): GWK63_04160.
4) 2-Oxoglutarate + Enzyme N6-(lipoyl)lysine => [Dihydrolipoyllysine-residue succinyltransferase] S-succinyldihydrolipoyllysine. 2-Oxoglutarate + Thiamin diphosphate <=> 3-Carboxy-1-hydroxypropyl-ThPP + CO2 (R00621, EC 1.2.4.2). Catalysed by 2-oxoglutarate dehydrogenase E1 component: GWK63_00850. Then: 3-Carboxy-1-hydroxypropyl-ThPP + Enzyme N6-(lipoyl)lysine <=> [Dihydrolipoyllysine-residue succinyltransferase] S-succinyldihydrolipoyllysine + Thiamin diphosphate (R03316, EC 1.2.4.2). Catalysed by 2-oxoglutarate dehydrogenase E1 component: GWK63_00850. Alternatively: 2-Oxoglutarate + Enzyme N6-(lipoyl)lysine <=> [Dihydrolipoyllysine-residue succinyltransferase] S-succinyldihydrolipoyllysine + CO2 (R01700, EC 1.2.4.2). Catalysed by 2-oxoglutarate dehydrogenase E1 component: GWK63_00850.
5) [Dihydrolipoyllysine-residue succinyltransferase] S-succinyldihydrolipoyllysine => Succinyl-CoA + Enzyme N6-(dihydrolipoyl)lysine. Succinyl-CoA + Enzyme N6-(dihydrolipoyl)lysine <=> CoA + [Dihydrolipoyllysine-residue succinyltransferase] S-succinyldihydrolipoyllysine (R02570, EC 2.3.1.61). Catalysed by 2-oxoglutarate dehydrogenase E2 component (dihydrolipoamide succinyltransferase): odhB (GWK63_00855).
6) Enzyme N6-(dihydrolipoyl)lysine <=> Enzyme N6-(lipoyl)lysine. Enzyme N6-(dihydrolipoyl)lysine + NAD+ <=> Enzyme N6-(lipoyl)lysine + NADH + H+ (R07618, EC 1.8.1.4). Catalysed by dihydrolipoyl dehydrogenase: GWK63_00860, lpdA (GWK63_09515).
7) Succinyl-CoA <=> Succinate. ATP + Succinate + CoA <=> ADP + Orthophosphate + Succinyl-CoA (R00405, EC 6.2.1.5). Catalysed by succinyl-CoA synthetase alpha subunit: sucD (GWK63_05260); succinyl-CoA synthetase beta subunit: sucC (GWK63_05265). Alternatively: Succinyl-CoA + Acetate <=> Acetyl-CoA + Succinate (R10343, EC 2.8.3.18). Catalysed by succinyl-CoA:acetate CoA-transferase: GWK63_09090.
8) Succinate <=> Fumarate. Quinone + Succinate <=> Hydroquinone + Fumarate (R02164, EC 1.3.5.1). Catalysed by succinate dehydrogenase flavoprotein subunit: GWK63_00800; succinate dehydrogenase iron-sulfur subunit: GWK63_00795; succinate dehydrogenase cytochrome b subunit: sdhC (GWK63_00810); succinate dehydrogenase membrane anchor subunit: sdhD (GWK63_00805).
9) Fumarate <=> (S)-Malate. (S)-Malate <=> Fumarate + H2O (R01082, EC 4.2.1.2). Catalysed by fumarate hydratase, class I: GWK63_01175; fumarate hydratase, class II: fumC (GWK63_13945).
10) (S)-Malate <=> Oxaloacetate. (S)-Malate + Quinone <=> Oxaloacetate + Hydroquinone (R00361, EC 1.1.5.4). Catalysed by malate dehydrogenase (quinone): GWK63_03475.

Reaction sequence 3:
1) beta-D-Glucose 6-phosphate <=> D-Glucono-1,5-lactone 6-phosphate. beta-D-Glucose 6-phosphate + NADP+ <=> D-Glucono-1,5-lactone 6-phosphate + NADPH + H+ (R02736, EC 1.1.1.363, 1.1.1.49). Catalysed by glucose-6-phosphate 1-dehydrogenase: GWK63_00820, GWK63_01310, zwf (GWK63_09885). Alternatively: beta-D-Glucose 6-phosphate + NAD+ <=> D-Glucono-1,5-lactone 6-phosphate + NADH + H+ (R10907, EC 1.1.1.363). Catalysed by glucose-6-phosphate 1-dehydrogenase: GWK63_00820, GWK63_01310, zwf.
2) D-Glucono-1,5-lactone 6-phosphate <=> 6-Phospho-D-gluconate. D-Glucono-1,5-lactone 6-phosphate + H2O <=> 6-Phospho-D-gluconate (R02035, EC 3.1.1.31). Catalysed by 6-phosphogluconolactonase: pgl (GWK63_01325); 6-phosphogluconolactonase: GWK63_08515.
3) 6-Phospho-D-gluconate <=> D-Ribulose 5-phosphate. 6-Phospho-D-gluconate + NADP+ <=> D-Ribulose 5-phosphate + CO2 + NADPH + H+ (R01528, EC 1.1.1.44). Catalysed by 6-phosphogluconate dehydrogenase: gnd (GWK63_01305). Alternatively: 6-Phospho-D-gluconate + NAD+ <=> D-Ribulose 5-phosphate + CO2 + NADH + H+ (R10221, EC 1.1.1.343). Catalysed by 6-phosphogluconate dehydrogenase: gnd.
4) D-Ribulose 5-phosphate <=> D-Xylulose 5-phosphate (R01529, EC 5.1.3.1). Catalysed by ribulose-phosphate 3-epimerase: GWK63_02590.
5) From the product of step 3: D-Ribulose 5-phosphate <=> D-Ribose 5-phosphate. D-Ribose 5-phosphate <=> D-Ribulose 5-phosphate (R01056, EC 5.3.1.6). Catalysed by ribose 5-phosphate isomerase A: rpiA (GWK63_01330); ribose 5-phosphate isomerase B: rpiB (GWK63_14840).
6) D-Ribose 5-phosphate + D-Xylulose 5-phosphate <=> Sedoheptulose 7-phosphate + D-Glyceraldehyde 3-phosphate. Sedoheptulose 7-phosphate + D-Glyceraldehyde 3-phosphate <=> D-Ribose 5-phosphate + D-Xylulose 5-phosphate (R01641, EC 2.2.1.1). Catalysed by transketolase: tkt (GWK63_01295), GWK63_02955, tkt (GWK63_14820), tkt (GWK63_15880).
7) Sedoheptulose 7-phosphate + D-Glyceraldehyde 3-phosphate <=> D-Erythrose 4-phosphate + D-Fructose 6-phosphate (R08575, EC 2.2.1.2). Catalysed by transaldolase: tal (GWK63_14815); transaldolase / glucose-6-phosphate isomerase: GWK63_01300.
8) D-Erythrose 4-phosphate + D-Xylulose 5-phosphate <=> D-Fructose 6-phosphate + D-Glyceraldehyde 3-phosphate. D-Fructose 6-phosphate + D-Glyceraldehyde 3-phosphate <=> D-Erythrose 4-phosphate + D-Xylulose 5-phosphate (R01067, EC 2.2.1.1). Catalysed by transketolase: tkt, GWK63_02955.
9) D-Fructose 6-phosphate <=> alpha-D-Glucose 6-phosphate. alpha-D-Glucose 6-phosphate <=> D-Fructose 6-phosphate (R13199, EC 5.3.1.9). Catalysed by transaldolase / glucose-6-phosphate isomerase: GWK63_01300.
10) alpha-D-Glucose 6-phosphate <=> beta-D-Glucose 6-phosphate (R02739, EC 5.3.1.9). Catalysed by transaldolase / glucose-6-phosphate isomerase: GWK63_01300.

Reaction sequence 4:
1) Pyruvate <=> (S)-2-Acetolactate. (S)-2-Acetolactate + CO2 <=> 2 Pyruvate (R00226, EC 2.2.1.6). Catalysed by acetolactate synthase I/II/III large subunit: alsS (GWK63_12930), ilvB (GWK63_14185); acetolactate synthase I/III small subunit: ilvN (GWK63_14180).
2) (S)-2-Acetolactate <=> 3-Hydroxy-3-methyl-2-oxobutanoic acid (R05071, EC 1.1.1.86). Catalysed by ketol-acid reductoisomerase: ilvC (GWK63_14175).
3) 3-Hydroxy-3-methyl-2-oxobutanoic acid => (R)-2,3-Dihydroxy-3-methylbutanoate. (R)-2,3-Dihydroxy-3-methylbutanoate + NADP+ <=> 3-Hydroxy-3-methyl-2-oxobutanoic acid + NADPH + H+ (R04440, EC 1.1.1.86). Catalysed by ketol-acid reductoisomerase: ilvC.
- Alternative to steps 2-3: (S)-2-Acetolactate => (R)-2,3-Dihydroxy-3-methylbutanoate. (R)-2,3-Dihydroxy-3-methylbutanoate + NADP+ <=> (S)-2-Acetolactate + NADPH + H+ (R04439, EC 1.1.1.86). Catalysed by ketol-acid reductoisomerase: ilvC.
4) (R)-2,3-Dihydroxy-3-methylbutanoate <=> 3-Methyl-2-oxobutanoic acid. (R)-2,3-Dihydroxy-3-methylbutanoate <=> 3-Methyl-2-oxobutanoic acid + H2O (R04441, EC 4.2.1.9). Catalysed by dihydroxy-acid dehydratase: ilvD (GWK63_01535).
5) 3-Methyl-2-oxobutanoic acid <=> L-Valine. L-Valine + 2-Oxoglutarate <=> 3-Methyl-2-oxobutanoic acid + L-Glutamate (R01214, EC 2.6.1.42). Catalysed by branched-chain amino acid aminotransferase: GWK63_00975, GWK63_14550.
6) New starting compound: 2-Oxobutanoate <=> (S)-2-Aceto-2-hydroxybutanoate. Pyruvate + 2-Oxobutanoate <=> (S)-2-Aceto-2-hydroxybutanoate + CO2 (R08648, EC 2.2.1.6). Catalysed by acetolactate synthase I/II/III large subunit: alsS, ilvB; acetolactate synthase I/III small subunit: ilvN.
7) (S)-2-Aceto-2-hydroxybutanoate <=> (R)-3-Hydroxy-3-methyl-2-oxopentanoate (R05069, EC 1.1.1.86). Catalysed by ketol-acid reductoisomerase: ilvC.
8) (R)-3-Hydroxy-3-methyl-2-oxopentanoate => (R)-2,3-Dihydroxy-3-methylpentanoate. (R)-2,3-Dihydroxy-3-methylpentanoate + NADP+ <=> (R)-3-Hydroxy-3-methyl-2-oxopentanoate + NADPH + H+ (R05068, EC 1.1.1.86). Catalysed by ketol-acid reductoisomerase: ilvC.
9) (R)-2,3-Dihydroxy-3-methylpentanoate <=> (S)-3-Methyl-2-oxopentanoic acid. (R)-2,3-Dihydroxy-3-methylpentanoate <=> (S)-3-Methyl-2-oxopentanoic acid + H2O (R05070, EC 4.2.1.9). Catalysed by dihydroxy-acid dehydratase: ilvD.
10) (S)-3-Methyl-2-oxopentanoic acid <=> L-Isoleucine. L-Isoleucine + 2-Oxoglutarate <=> (S)-3-Methyl-2-oxopentanoic acid + L-Glutamate (R02199, EC 2.6.1.42). Catalysed by branched-chain amino acid aminotransferase: GWK63_00975, GWK63_14550.

Reaction sequence 5:
1) 5-Phospho-alpha-D-ribose 1-diphosphate + L-Glutamine <=> 5-Phosphoribosylamine. 5-Phosphoribosylamine + Diphosphate + L-Glutamate <=> L-Glutamine + 5-Phospho-alpha-D-ribose 1-diphosphate + H2O (R01072, EC 2.4.2.14). Catalysed by amidophosphoribosyltransferase: GWK63_01075.
2) 5-Phosphoribosylamine <=> 5'-Phosphoribosylglycinamide. ATP + 5-Phosphoribosylamine + Glycine <=> ADP + Orthophosphate + 5'-Phosphoribosylglycinamide (R04144, EC 6.3.4.13). Catalysed by phosphoribosylamine---glycine ligase: purD (GWK63_01040).
3) 5'-Phosphoribosylglycinamide <=> 5'-Phosphoribosyl-N-formylglycinamide. 10-Formyltetrahydrofolate + 5'-Phosphoribosylglycinamide <=> Tetrahydrofolate + 5'-Phosphoribosyl-N-formylglycinamide (R04325, EC 2.1.2.2). Catalysed by phosphoribosylglycinamide formyltransferase 1: GWK63_04065.
4) 5'-Phosphoribosyl-N-formylglycinamide <=> 2-(Formamido)-N1-(5'-phosphoribosyl)acetamidine. ATP + 5'-Phosphoribosyl-N-formylglycinamide + L-Glutamine + H2O <=> ADP + Orthophosphate + 2-(Formamido)-N1-(5'-phosphoribosyl)acetamidine + L-Glutamate (R04463, EC 6.3.5.3). Catalysed by phosphoribosylformylglycinamidine synthase subunit PurS: purS (GWK63_09460); phosphoribosylformylglycinamidine synthase subunit PurQ / glutaminase: purQ (GWK63_09450); phosphoribosylformylglycinamidine synthase subunit PurL: purL (GWK63_09445).
5) 2-(Formamido)-N1-(5'-phosphoribosyl)acetamidine <=> Aminoimidazole ribotide. ATP + 2-(Formamido)-N1-(5'-phosphoribosyl)acetamidine <=> ADP + Orthophosphate + Aminoimidazole ribotide (R04208, EC 6.3.3.1). Catalysed by phosphoribosylformylglycinamidine cyclo-ligase: GWK63_04070.
6) Aminoimidazole ribotide <=> 5-Carboxyamino-1-(5-phospho-D-ribosyl)imidazole. ATP + Aminoimidazole ribotide + HCO3- <=> ADP + Orthophosphate + 5-Carboxyamino-1-(5-phospho-D-ribosyl)imidazole (R07404, EC 6.3.4.18). Catalysed by 5-(carboxyamino)imidazole ribonucleotide synthase: GWK63_04200.
7) 5-Carboxyamino-1-(5-phospho-D-ribosyl)imidazole <=> 1-(5-Phospho-D-ribosyl)-5-amino-4-imidazolecarboxylate (R07405, EC 5.4.99.18). Catalysed by 5-(carboxyamino)imidazole ribonucleotide mutase: purE (GWK63_04205).
8) 1-(5-Phospho-D-ribosyl)-5-amino-4-imidazolecarboxylate <=> 1-(5'-Phosphoribosyl)-5-amino-4-(N-succinocarboxamide)-imidazole. ATP + 1-(5-Phospho-D-ribosyl)-5-amino-4-imidazolecarboxylate + L-Aspartate <=> ADP + Orthophosphate + 1-(5'-Phosphoribosyl)-5-amino-4-(N-succinocarboxamide)-imidazole (R04591, EC 6.3.2.6). Catalysed by phosphoribosylaminoimidazole-succinocarboxamide synthase: GWK63_09465.
9) 1-(5'-Phosphoribosyl)-5-amino-4-(N-succinocarboxamide)-imidazole <=> 1-(5'-Phosphoribosyl)-5-amino-4-imidazolecarboxamide. 1-(5'-Phosphoribosyl)-5-amino-4-(N-succinocarboxamide)-imidazole <=> Fumarate + 1-(5'-Phosphoribosyl)-5-amino-4-imidazolecarboxamide (R04559, EC 4.3.2.2). Catalysed by adenylosuccinate lyase: GWK63_09475.
10) 1-(5'-Phosphoribosyl)-5-amino-4-imidazolecarboxamide <=> 1-(5'-Phosphoribosyl)-5-formamido-4-imidazolecarboxamide. 10-Formyltetrahydrofolate + 1-(5'-Phosphoribosyl)-5-amino-4-imidazolecarboxamide <=> Tetrahydrofolate + 1-(5'-Phosphoribosyl)-5-formamido-4-imidazolecarboxamide (R04560, EC 2.1.2.3). Catalysed by phosphoribosylaminoimidazolecarboxamide formyltransferase / IMP cyclohydrolase: purH (GWK63_14545).
11) 1-(5'-Phosphoribosyl)-5-formamido-4-imidazolecarboxamide <=> IMP. IMP + H2O <=> 1-(5'-Phosphoribosyl)-5-formamido-4-imidazolecarboxamide (R01127, EC 3.5.4.10). Catalysed by phosphoribosylaminoimidazolecarboxamide formyltransferase / IMP cyclohydrolase: purH.

Reaction sequence 6:
1) 5-Phospho-alpha-D-ribose 1-diphosphate <=> 1-(5-Phospho-D-ribosyl)-ATP. 1-(5-Phospho-D-ribosyl)-ATP + Diphosphate <=> ATP + 5-Phospho-alpha-D-ribose 1-diphosphate (R01071, EC 2.4.2.17). Catalysed by ATP phosphoribosyltransferase: GWK63_12365; ATP phosphoribosyltransferase regulatory subunit: GWK63_03130.
2) 1-(5-Phospho-D-ribosyl)-ATP <=> Phosphoribosyl-AMP. 1-(5-Phospho-D-ribosyl)-ATP + H2O <=> Phosphoribosyl-AMP + Diphosphate (R04035, EC 3.6.1.31). Catalysed by phosphoribosyl-ATP pyrophosphohydrolase: GWK63_01085, GWK63_12100.
3) Phosphoribosyl-AMP <=> 5-(5-Phospho-D-ribosylaminoformimino)-1-(5-phosphoribosyl)-imidazole-4-carboxamide. Phosphoribosyl-AMP + H2O <=> 5-(5-Phospho-D-ribosylaminoformimino)-1-(5-phosphoribosyl)-imidazole-4-carboxamide (R04037, EC 3.5.4.19). Catalysed by phosphoribosyl-AMP cyclohydrolase: hisI (GWK63_08900).
4) 5-(5-Phospho-D-ribosylaminoformimino)-1-(5-phosphoribosyl)-imidazole-4-carboxamide <=> N-(5'-Phospho-D-1'-ribulosylformimino)-5-amino-1-(5''-phospho-D-ribosyl)-4-imidazolecarboxamide (R04640, EC 5.3.1.16). Catalysed by phosphoribosylformimino-5-aminoimidazole carboxamide ribotide isomerase: hisA (GWK63_12090).
5) N-(5'-Phospho-D-1'-ribulosylformimino)-5-amino-1-(5''-phospho-D-ribosyl)-4-imidazolecarboxamide <=> D-erythro-1-(Imidazol-4-yl)glycerol 3-phosphate. N-(5'-Phospho-D-1'-ribulosylformimino)-5-amino-1-(5''-phospho-D-ribosyl)-4-imidazolecarboxamide + L-Glutamine <=> D-erythro-1-(Imidazol-4-yl)glycerol 3-phosphate + 1-(5'-Phosphoribosyl)-5-amino-4-imidazolecarboxamide + L-Glutamate (R04558, EC 4.3.2.10). Catalysed by imidazole glycerol-phosphate synthase subunit HisF: hisF (GWK63_12095); imidazole glycerol-phosphate synthase subunit HisH: hisH (GWK63_12085).
6) D-erythro-1-(Imidazol-4-yl)glycerol 3-phosphate <=> 3-(Imidazol-4-yl)-2-oxopropyl phosphate. D-erythro-1-(Imidazol-4-yl)glycerol 3-phosphate <=> 3-(Imidazol-4-yl)-2-oxopropyl phosphate + H2O (R03457, EC 4.2.1.19). Catalysed by imidazoleglycerol-phosphate dehydratase: hisB (GWK63_12075).
7) 3-(Imidazol-4-yl)-2-oxopropyl phosphate <=> L-Histidinol phosphate. L-Histidinol phosphate + 2-Oxoglutarate <=> 3-(Imidazol-4-yl)-2-oxopropyl phosphate + L-Glutamate (R03243, EC 2.6.1.9). Catalysed by histidinol-phosphate aminotransferase: GWK63_01280.
8) L-Histidinol phosphate <=> L-Histidinol. L-Histidinol phosphate + H2O <=> L-Histidinol + Orthophosphate (R03013, EC 3.1.3.15). Catalysed by histidinol-phosphatase: GWK63_08360.
9) L-Histidinol <=> L-Histidinal. L-Histidinol + NAD+ <=> L-Histidinal + NADH + H+ (R03012, EC 1.1.1.23). Catalysed by histidinol dehydrogenase: hisD (GWK63_12370).
10) L-Histidinal <=> L-Histidine. L-Histidinal + H2O + NAD+ <=> L-Histidine + NADH + H+ (R01163, EC 1.1.1.23). Catalysed by histidinol dehydrogenase: hisD.

Reaction sequence 7:
1) L-Aspartate <=> 4-Phospho-L-aspartate. ATP + L-Aspartate <=> ADP + 4-Phospho-L-aspartate (R00480, EC 2.7.2.4). Catalysed by aspartate kinase: GWK63_08525.
2) 4-Phospho-L-aspartate <=> L-Aspartate 4-semialdehyde. L-Aspartate 4-semialdehyde + Orthophosphate + NADP+ <=> 4-Phospho-L-aspartate + NADPH + H+ (R02291, EC 1.2.1.11). Catalysed by aspartate-semialdehyde dehydrogenase: GWK63_00815.
3) L-Aspartate 4-semialdehyde <=> (2S,4S)-4-Hydroxy-2,3,4,5-tetrahydrodipicolinate. L-Aspartate 4-semialdehyde + Pyruvate <=> (2S,4S)-4-Hydroxy-2,3,4,5-tetrahydrodipicolinate + H2O (R10147, EC 4.3.3.7). Catalysed by 4-hydroxy-tetrahydrodipicolinate synthase: GWK63_08380.
4) (2S,4S)-4-Hydroxy-2,3,4,5-tetrahydrodipicolinate <=> 2,3,4,5-Tetrahydrodipicolinate. 2,3,4,5-Tetrahydrodipicolinate + NAD+ + H2O <=> (2S,4S)-4-Hydroxy-2,3,4,5-tetrahydrodipicolinate + NADH + H+ (R04198, EC 1.17.1.8). Catalysed by 4-hydroxy-tetrahydrodipicolinate reductase: GWK63_00095. Alternatively: 2,3,4,5-Tetrahydrodipicolinate + NADP+ + H2O <=> (2S,4S)-4-Hydroxy-2,3,4,5-tetrahydrodipicolinate + NADPH + H+ (R04199, EC 1.17.1.8). Catalysed by 4-hydroxy-tetrahydrodipicolinate reductase: GWK63_00095.
5) 2,3,4,5-Tetrahydrodipicolinate <=> N-Succinyl-2-L-amino-6-oxoheptanedioate. Succinyl-CoA + 2,3,4,5-Tetrahydrodipicolinate + H2O <=> CoA + N-Succinyl-2-L-amino-6-oxoheptanedioate (R04365, EC 2.3.1.117). Catalysed by 2,3,4,5-tetrahydropyridine-2,6-dicarboxylate N-succinyltransferase: dapD (GWK63_03620).
6) N-Succinyl-2-L-amino-6-oxoheptanedioate <=> N-Succinyl-LL-2,6-diaminoheptanedioate. N-Succinyl-LL-2,6-diaminoheptanedioate + 2-Oxoglutarate <=> N-Succinyl-2-L-amino-6-oxoheptanedioate + L-Glutamate (R04475, EC 2.6.1.17). Catalysed by acetylornithine/N-succinyldiaminopimelate aminotransferase: GWK63_12260; N-succinyldiaminopimelate aminotransferase: GWK63_01480.
7) N-Succinyl-LL-2,6-diaminoheptanedioate <=> LL-2,6-Diaminoheptanedioate. N-Succinyl-LL-2,6-diaminoheptanedioate + H2O <=> Succinate + LL-2,6-Diaminoheptanedioate (R02734, EC 3.5.1.18). Catalysed by succinyl-diaminopimelate desuccinylase: dapE (GWK63_03625).
8) LL-2,6-Diaminoheptanedioate <=> meso-2,6-Diaminoheptanedioate (R02735, EC 5.1.1.7). Catalysed by diaminopimelate epimerase: GWK63_02925.
9) meso-2,6-Diaminoheptanedioate <=> L-Lysine. meso-2,6-Diaminoheptanedioate <=> L-Lysine + CO2 (R00451, EC 4.1.1.20). Catalysed by diaminopimelate decarboxylase: lysA (GWK63_05170).

Reaction sequence 8:
1) Cob(II)yrinate a,c diamide <=> Adenosyl cobyrinate a,c diamide. 2 ATP + 2 Cob(II)yrinate a,c diamide + [Reduced NADPH---hemoprotein reductase] <=> 2 Triphosphate + 2 Adenosyl cobyrinate a,c diamide + [Oxidized NADPH---hemoprotein reductase] (R12184, EC 2.5.1.17). Catalysed by cob(I)alamin adenosyltransferase: GWK63_10605; cob(I)alamin adenosyltransferase: cobO (GWK63_11560).
2) Adenosyl cobyrinate a,c diamide <=> Adenosyl cobyrinate hexaamide. Adenosyl cobyrinate a,c diamide + 4 L-Glutamine + 4 ATP + 4 H2O <=> Adenosyl cobyrinate hexaamide + 4 L-Glutamate + 4 Orthophosphate + 4 ADP (R05225, EC 6.3.5.10). Catalysed by adenosylcobyric acid synthase: GWK63_11555.
3) Adenosyl cobyrinate hexaamide <=> Adenosyl cobinamide. ATP + Adenosyl cobyrinate hexaamide + (R)-1-Aminopropan-2-ol <=> ADP + Orthophosphate + Adenosyl cobinamide (R07302, EC 6.3.1.10). Catalysed by adenosylcobinamide-phosphate synthase: cobD (GWK63_11550).
4) Adenosyl cobinamide <=> Adenosyl cobinamide phosphate. Adenosyl cobinamide + ATP <=> Adenosyl cobinamide phosphate + ADP (R05221, EC 2.7.1.156). Catalysed by adenosylcobinamide kinase / adenosylcobinamide-phosphate guanylyltransferase: cobU (GWK63_11565). Alternatively: Adenosyl cobinamide + GTP <=> Adenosyl cobinamide phosphate + GDP (R06558, EC 2.7.1.156). Catalysed by adenosylcobinamide kinase / adenosylcobinamide-phosphate guanylyltransferase: cobU.
- Alternative to steps 3-4: Adenosyl cobyrinate hexaamide <=> Adenosyl cobinamide phosphate. Adenosyl cobyrinate hexaamide + D-1-Aminopropan-2-ol O-phosphate + ATP <=> Adenosyl cobinamide phosphate + ADP + Orthophosphate (R06529, EC 6.3.1.10). Catalysed by adenosylcobinamide-phosphate synthase: cobD.
5) Adenosyl cobinamide phosphate <=> Adenosine-GDP-cobinamide. Adenosyl cobinamide phosphate + GTP <=> Adenosine-GDP-cobinamide + Diphosphate (R05222, EC 2.7.7.62). Catalysed by adenosylcobinamide kinase / adenosylcobinamide-phosphate guanylyltransferase: cobU.
6) New starting compound: Dimethylbenzimidazole <=> N1-(5-Phospho-alpha-D-ribosyl)-5,6-dimethylbenzimidazole. Nicotinate D-ribonucleotide + Dimethylbenzimidazole <=> Nicotinate + N1-(5-Phospho-alpha-D-ribosyl)-5,6-dimethylbenzimidazole + H+ (R04148, EC 2.4.2.21). Catalysed by nicotinate-nucleotide--dimethylbenzimidazole phosphoribosyltransferase: cobT (GWK63_11570).
7) N1-(5-Phospho-alpha-D-ribosyl)-5,6-dimethylbenzimidazole <=> alpha-Ribazole. N1-(5-Phospho-alpha-D-ribosyl)-5,6-dimethylbenzimidazole + H2O <=> alpha-Ribazole + Orthophosphate (R04594, EC 3.1.3.73). Catalysed by alpha-ribazole phosphatase: GWK63_00375, GWK63_11580.
8) Adenosine-GDP-cobinamide + alpha-Ribazole <=> Cobamide coenzyme. Cobamide coenzyme + GMP <=> Adenosine-GDP-cobinamide + alpha-Ribazole (R05223, EC 2.7.8.26). Catalysed by adenosylcobinamide-GDP ribazoletransferase: cobS (GWK63_11575).

Reaction sequence 9:
1) Malonyl-[acyl-carrier protein] <=> Malonyl-[acp] methyl ester. S-Adenosyl-L-methionine + Malonyl-[acyl-carrier protein] <=> S-Adenosyl-L-homocysteine + Malonyl-[acp] methyl ester (R09543, EC 2.1.1.197). Catalysed by malonyl-CoA O-methyltransferase: bioD (GWK63_08590).
2) Malonyl-[acp] methyl ester <=> 3-Ketoglutaryl-[acp] methyl ester. Malonyl-[acp] methyl ester + Malonyl-[acyl-carrier protein] <=> 3-Ketoglutaryl-[acp] methyl ester + CO2 + Acyl-carrier protein (R10115, EC 2.3.1.179). Catalysed by 3-oxoacyl-[acyl-carrier-protein] synthase II: fabF.
3) 3-Ketoglutaryl-[acp] methyl ester <=> 3-Hydroxyglutaryl-[acp] methyl ester. 3-Ketoglutaryl-[acp] methyl ester + NADPH + H+ <=> 3-Hydroxyglutaryl-[acp] methyl ester + NADP+ (R10116, EC 1.1.1.100). Catalysed by 3-oxoacyl-[acyl-carrier protein] reductase: fabG, GWK63_08940, GWK63_15890.
4) 3-Hydroxyglutaryl-[acp] methyl ester <=> Enoylglutaryl-[acp] methyl ester. 3-Hydroxyglutaryl-[acp] methyl ester <=> Enoylglutaryl-[acp] methyl ester + H2O (R10117, EC 4.2.1.59). Catalysed by 3-hydroxyacyl-[acyl-carrier-protein] dehydratase: fabZ.
5) Enoylglutaryl-[acp] methyl ester <=> Glutaryl-[acp] methyl ester. Enoylglutaryl-[acp] methyl ester + NADPH + H+ <=> Glutaryl-[acp] methyl ester + NADP+ (R10118, EC 1.3.1.10). Catalysed by enoyl-[acyl-carrier protein] reductase I: fabI.
6) Glutaryl-[acp] methyl ester <=> 3-Ketopimeloyl-[acp] methyl ester. Glutaryl-[acp] methyl ester + Malonyl-[acyl-carrier protein] <=> 3-Ketopimeloyl-[acp] methyl ester + CO2 + Acyl-carrier protein (R10119, EC 2.3.1.179). Catalysed by 3-oxoacyl-[acyl-carrier-protein] synthase II: fabF.
7) 3-Ketopimeloyl-[acp] methyl ester <=> 3-Hydroxypimeloyl-[acp] methyl ester. 3-Ketopimeloyl-[acp] methyl ester + NADPH + H+ <=> 3-Hydroxypimeloyl-[acp] methyl ester + NADP+ (R10120, EC 1.1.1.100). Catalysed by 3-oxoacyl-[acyl-carrier protein] reductase: fabG, GWK63_08940, GWK63_15890.
8) 3-Hydroxypimeloyl-[acp] methyl ester <=> Enoylpimeloyl-[acp] methyl ester. 3-Hydroxypimeloyl-[acp] methyl ester <=> Enoylpimeloyl-[acp] methyl ester + H2O (R10121, EC 4.2.1.59). Catalysed by 3-hydroxyacyl-[acyl-carrier-protein] dehydratase: fabZ.
9) Enoylpimeloyl-[acp] methyl ester <=> Pimeloyl-[acyl-carrier protein] methyl ester. Enoylpimeloyl-[acp] methyl ester + NADPH + H+ <=> Pimeloyl-[acyl-carrier protein] methyl ester + NADP+ (R10122, EC 1.3.1.10). Catalysed by enoyl-[acyl-carrier protein] reductase I: fabI.
10) Pimeloyl-[acyl-carrier protein] methyl ester <=> Pimeloyl-[acyl-carrier protein]. Pimeloyl-[acyl-carrier protein] methyl ester + H2O <=> Pimeloyl-[acyl-carrier protein] + Methanol (R09725, EC 3.1.1.85). Catalysed by pimeloyl-[acyl-carrier protein] methyl ester esterase: GWK63_08585.

Reaction sequence 10:
1) ADP <=> dADP. dADP + Thioredoxin disulfide + H2O <=> Thioredoxin + ADP (R02017, EC 1.17.4.1). Catalysed by ribonucleoside-diphosphate reductase alpha chain: GWK63_01640, GWK63_09145; ribonucleoside-diphosphate reductase beta chain: GWK63_09140.
2) dADP <=> dATP. ATP + dADP <=> ADP + dATP (R01137, EC 2.7.4.6). Catalysed by nucleoside-diphosphate kinase: ndk (GWK63_04060).
3) New starting compound: GDP <=> dGDP. dGDP + Thioredoxin disulfide + H2O <=> GDP + Thioredoxin (R02019, EC 1.17.4.1). Catalysed by ribonucleoside-diphosphate reductase alpha chain: GWK63_01640, GWK63_09145; ribonucleoside-diphosphate reductase beta chain: GWK63_09140.
4) dGDP <=> dGTP. ATP + dGDP <=> ADP + dGTP (R01857, EC 2.7.4.6). Catalysed by nucleoside-diphosphate kinase: ndk.

The pathway described above: Metabolic pathways - Komagataeibacter rhaeticus
KEGG pathway kre01100
Class: Pathway map
